Pyrimidine metabolism in Dyadobacter fermentans (strain ATCC 700827 / DSM 18053 / NS114)
Subsystem of Path2Models BMID000000140787, a genome-scale metabolic model of Dyadobacter fermentans (strain ATCC 700827 / DSM 18053 / NS114). It holds 69 reactions and 76 genes.
The model assigns no subsystems; reactions are grouped by the KEGG pathway of their KEGG reaction, so a group may be only a fragment of its pathway. Arrows are two-way because the pipeline did not curate directions.

- UDP + ADP ⇌ ATP + UMP(2-) in the intracellular. ATP:UMP phosphotransferase (EC 2.7.4.14, 2.7.4.22, 2.7.4.25, 2.7.4.4), encoded by Dfer_2998 or Dfer_5748 or MetaCyc_GI24_3006_MONOMER or MetaCyc_GI24_5800_MONOMER.
- uracil + 5-phosphoribosyl diphosphate ⇌ diphosphate(3-) + UMP(2-) in the intracellular. UMP:diphosphate phospho-alpha-D-ribosyltransferase (EC 2.4.2.9), encoded by Dfer_2676 or Dfer_3881 or Dfer_4675 or MetaCyc_GI24_3911_MONOMER.
- orotate + 5-phosphoribosyl diphosphate ⇌ diphosphate(3-) + orotidine 5'-phosphate(3-) in the intracellular. Orotidine-5'-phosphate:diphosphate phospho-alpha-D-ribosyl-transferase (EC 2.4.2.10), encoded by Dfer_0239 or MetaCyc_GI24_240_MONOMER.
- H(+) + orotidine 5'-phosphate(3-) ⇌ CO(2) + UMP(2-) in the intracellular. orotidine-5'-phosphate carboxy-lyase (UMP-forming) (EC 4.1.1.23), encoded by Dfer_2966 or MetaCyc_GI24_2974_MONOMER.
- H(+) + ADP + UMP(2-) ⇌ uridine + ATP in the intracellular. ATP:uridine 5'-phosphotransferase (EC 2.7.1.48), encoded by Dfer_4546 or MetaCyc_GI24_4585_MONOMER.
- 2 H(+) + UDP + UMP(2-) ⇌ UTP (3-) + uridine in the intracellular. UTP:uridine 5'-phosphotransferase (EC 2.7.1.48), encoded by Dfer_4546.
- H(+) + uridine + GTP ⇌ H(+) + GDP(2-) + UMP(2-) in the intracellular. GTP:uridine 5'-phosphotransferase (EC 2.7.1.48), encoded by Dfer_4546 or MetaCyc_GI24_4585_MONOMER.
- H(+) + cytidine + GTP ⇌ H(+) + GDP(2-) + CMP in the intracellular. GTP:cytidine 5'-phosphotransferase (EC 2.7.1.-, 2.7.1.48), encoded by Dfer_4546.
- 2 H(+) + UMP(2-) + IDP ⇌ uridine + ITP(3-) in the intracellular. ITP:uridine 5'-phosphotransferase (EC 2.7.1.48), encoded by Dfer_4546.
- 2 H(+) + CMP + IDP ⇌ cytidine + ITP(3-) in the intracellular. ITP:cytidine 5'-phosphotransferase (EC 2.7.1.48), encoded by Dfer_4546.
- H(+) + CMP + ADP ⇌ ATP + cytidine in the intracellular. ATP:cytidine 5'-phosphotransferase (EC 2.7.1.-, 2.7.1.48, 2.7.1.76), encoded by Dfer_4546.
- 2 H(+) + UDP + CMP ⇌ UTP (3-) + cytidine in the intracellular. UTP:cytidine 5'-phosphotransferase (EC 2.7.1.48), encoded by Dfer_4546.
- H(+) + CMP + dADP ⇌ dATP + cytidine in the intracellular. dATP:cytidine 5'-phosphotransferase (EC 2.7.1.48), encoded by Dfer_4546.
- 2 H(+) + CMP + dGDP ⇌ cytidine + dGTP(3-) in the intracellular. dGTP:cytidine 5'-phosphotransferase (EC 2.7.1.48), encoded by Dfer_4546.
- 2 H(+) + dTDP + CMP ⇌ cytidine + dTTP(3-) in the intracellular. dTTP:cytidine 5'-phosphotransferase (EC 2.7.1.48), encoded by Dfer_4546.
- 2 H(+) + CMP + dCDP ⇌ cytidine + dCTP(3-) in the intracellular. dCTP:cytidine 5'-phosphotransferase (EC 2.7.1.48), encoded by Dfer_4546.
- 2 H(+) + CMP + dUDP ⇌ cytidine + dUTP(3-) in the intracellular. dUTP:cytidine 5'-phosphotransferase (EC 2.7.1.48), encoded by Dfer_4546.
- H2O + CMP ⇌ cytidine + phosphate in the intracellular. Cytidine-5'-monophosphate phosphohydrolase (EC 3.1.3.1, 3.1.3.2, 3.1.3.5), encoded by Dfer_0324 or Dfer_0405 or Dfer_0474.
- H(+) + H2O + cytidine ⇌ NH4(+) + uridine in the intracellular. Cytidine aminohydrolase (EC 3.5.4.5), no gene assigned.
- 2 H(+) + CTP(3-) + ADP + phosphate ⇌ UTP (3-) + NH4(+) + ATP in the intracellular. UTP:ammonia ligase (ADP-forming) (EC 6.3.4.2), encoded by Dfer_1151.
- H(+) + H2O + dCMP(2-) ⇌ NH4(+) + dUMP in the intracellular. dCMP aminohydrolase (EC 3.5.4.12, 3.5.4.14), encoded by Dfer_1068 or MetaCyc_GI24_1074_MONOMER or MetaCyc_GI24_1922_MONOMER or MetaCyc_GI24_4242_MONOMER.
- H(+) + dUMP + ADP ⇌ ATP + 2'-deoxyuridine in the intracellular. ATP:deoxyuridine 5'-phosphotransferase (EC 2.7.1.21, 2.7.1.76), encoded by Dfer_4396 or MetaCyc_GI24_4435_MONOMER.
- 2'-deoxyuridine + phosphate ⇌ uracil + 2-deoxy-alpha-D-ribose 1-phosphate(2-) in the intracellular. deoxyuridine:orthophosphate 2-deoxy-D-ribosyltransferase (EC 2.4.2.1, 2.4.2.2, 2.4.2.23, 2.4.2.4), no gene assigned.
- thymidine + phosphate ⇌ thymine + 2-deoxy-alpha-D-ribose 1-phosphate(2-) in the intracellular. thymidine:phosphate deoxy-alpha-D-ribosyltransferase (EC 2.4.2.2, 2.4.2.4), no gene assigned.
- H(+) + H2O + cytosine ⇌ NH4(+) + uracil in the intracellular. Cytosine aminohydrolase (EC 3.5.4.1), no gene assigned.
- H(+) + H2O + dCTP(3-) ⇌ NH4(+) + dUTP(3-) in the intracellular. dCTP aminohydrolase (EC 3.5.4.13, 3.5.4.14), no gene assigned.
- 2 H(+) + dUDP + UMP(2-) ⇌ uridine + dUTP(3-) in the intracellular. dUTP:uridine 5'-phosphotransferase (EC 2.7.1.48), encoded by Dfer_4546.
- H(+) + ATP + dUDP ⇌ dUTP(3-) + ADP in the intracellular. ATP:dUDP phosphotransferase (EC 2.7.4.6), encoded by Dfer_4382.
- H2O + dUTP(3-) ⇌ H(+) + diphosphate(3-) + dUMP in the intracellular. dUTP nucleotidohydrolase (EC 3.6.1.19, 3.6.1.23), encoded by Dfer_4379 or Dfer_4447.
- (6R)-5,10-methylenetetrahydrofolate + dUMP ⇌ dTMP + dihydrofolate(2-) in the intracellular. 5,10-Methylenetetrahydrofolate:dUMP C-methyltransferase (EC 2.1.1.45), encoded by Dfer_5002 or MetaCyc_GI24_5044_MONOMER.
- H2O + dTMP ⇌ thymidine + phosphate in the intracellular. Thymidylate 5'-phosphohydrolase (EC 3.1.3.35, 3.1.3.5), encoded by Dfer_0324 or Dfer_0405 or Dfer_0474.
- H(+) + dTMP + ADP ⇌ ATP + thymidine in the intracellular. ATP:thymidine 5'-phosphotransferase (EC 2.7.1.21), encoded by Dfer_4396 or MetaCyc_GI24_4435_MONOMER.
- dTDP + ADP ⇌ dTMP + ATP in the intracellular. ATP:dTMP phosphotransferase (EC 2.7.4.12, 2.7.4.9), no gene assigned.
- diphosphate(3-) + A 3'-phosphopolynucleotide ⇌ UTP (3-) + A 3'-phosphopolynucleotide in the intracellular. UTP:RNA uridylyltransferase (EC 2.7.7.48, 2.7.7.52, 2.7.7.6), encoded by Dfer_3448 or Dfer_3449 or Dfer_4370.
- UDP + A 3'-phosphopolynucleotide ⇌ A 3'-phosphopolynucleotide + phosphate in the intracellular. polyribonucleotide:phosphate uridylyltransferase (EC 2.7.7.8), encoded by Dfer_1057.
- A 3'-phosphopolynucleotide + CTP(3-) ⇌ diphosphate(3-) + A 3'-phosphopolynucleotide in the intracellular. CTP:RNA cytidylyltransferase (DNA-directed) (EC 2.7.7.48, 2.7.7.6), encoded by Dfer_3448 or Dfer_3449 or Dfer_4370.
- CDP + A 3'-phosphopolynucleotide ⇌ A 3'-phosphopolynucleotide + phosphate in the intracellular. polyribonucleotide:phosphate cytidylyltransferase (EC 2.7.7.8), encoded by Dfer_1057.
- diphosphate(3-) + DNA ⇌ dCTP(3-) + DNA in the intracellular. Deoxycytidine triphosphate:DNA deoxynucleotidyltransferase (DNA-directed) (EC 2.7.7.7), encoded by Dfer_0427 or Dfer_1065 or Dfer_1096 or Dfer_1154 or Dfer_3272 or Dfer_3720 or Dfer_3900 or Dfer_4916 or Dfer_4930 or Dfer_5151 or Dfer_5393.
- 2 H(+) + dCDP + UMP(2-) ⇌ uridine + dCTP(3-) in the intracellular. dCTP:uridine 5'-phosphotransferase (EC 2.7.1.48), encoded by Dfer_4546.
- H(+) + ATP + dCDP ⇌ dCTP(3-) + ADP in the intracellular. ATP:dCDP phosphotransferase (EC 2.7.4.6), encoded by Dfer_4382 or MetaCyc_GI24_4421_MONOMER.
- H(+) + dADP + UMP(2-) ⇌ dATP + uridine in the intracellular. dATP:uridine 5'-phosphotransferase (EC 2.7.1.48), encoded by Dfer_4546.
- 2 H(+) + dGDP + UMP(2-) ⇌ uridine + dGTP(3-) in the intracellular. dGTP:uridine 5'-phosphotransferase (EC 2.7.1.48), encoded by Dfer_4546.
- 2 H(+) + dTDP + UMP(2-) ⇌ uridine + dTTP(3-) in the intracellular. dTTP:uridine 5'-phosphotransferase (EC 2.7.1.48), encoded by Dfer_4546.
- diphosphate(3-) + DNA ⇌ dTTP(3-) + DNA in the intracellular. deoxythymidine triphosphate:DNA deoxynucleotidyltransferase (DNA-directed) (EC 2.7.7.7), encoded by Dfer_0427 or Dfer_1065 or Dfer_1096 or Dfer_1154 or Dfer_3272 or Dfer_3720 or Dfer_3900 or Dfer_4916 or Dfer_4930 or Dfer_5151 or Dfer_5393.
- H(+) + dTDP + ATP ⇌ dTTP(3-) + ADP in the intracellular. ATP:dTDP phosphotransferase (EC 2.7.4.6), encoded by Dfer_4382 or MetaCyc_GI24_4421_MONOMER.
- H2O + UMP(2-) ⇌ uridine + phosphate in the intracellular. Uridine 5'-monophosphate phosphohydrolase (EC 3.1.3.1, 3.1.3.2, 3.1.3.25, 3.1.3.31, 3.1.3.5, 3.1.4.16), encoded by Dfer_0324 or Dfer_0405 or Dfer_0474.
- uridine + phosphate ⇌ uracil + alpha-D-ribose 1-phosphate(2-) in the intracellular. Uridine:phosphate alpha-D-ribosyltransferase (EC 2.4.2.2, 2.4.2.3), no gene assigned.
- H(+) + diphosphate(3-) + UMP(2-) ⇌ UTP (3-) + H2O in the intracellular. Uridine triphosphate pyrophosphohydrolase (EC 3.1.3.31, 3.1.4.1, 3.6.1.19, 3.6.1.23, 3.6.1.8, 3.6.1.9), encoded by Dfer_4379 or Dfer_4447.
- H(+) + UDP + ATP ⇌ UTP (3-) + ADP in the intracellular. ATP:UDP phosphotransferase (EC 2.7.4.6), encoded by Dfer_4382 or MetaCyc_GI24_4421_MONOMER.
- 2 H(+) + CTP(3-) + ADP + L-glutamate + phosphate ⇌ UTP (3-) + H2O + ATP + L-glutamine zwitterion in the intracellular. UTP:L-glutamine amido-ligase (ADP-forming) (EC 6.3.4.2), encoded by Dfer_1151 or MetaCyc_GI24_1157_MONOMER.
- H2O + 2 ATP + L-glutamine zwitterion + bicarbonate ⇌ 2 H(+) + carbamoyl phosphate(2-) + 2 ADP + L-glutamate + phosphate in the intracellular. hydrogen-carbonate:L-glutamine amido-ligase (ADP-forming, carbamate-phosphorylating) (EC 6.3.5.5), encoded by Dfer_2476 or Dfer_4372 or MetaCyc_GI24_2483_MONOMER or MetaCyc_GI24_3269_MONOMER or MetaCyc_GI24_4411_MONOMER.
- H(+) + N-carbamoyl-L-aspartate(2-) + phosphate ⇌ carbamoyl phosphate(2-) + L-aspartate(1-) in the intracellular. carbamoyl-phosphate:L-aspartate carbamoyltransferase (EC 2.1.3.2), encoded by Dfer_2657 or MetaCyc_GI24_2664_MONOMER.
- H(+) + H(+) + UDP + phosphate ⇌ UTP (3-) + H2O in the intracellular. UTP phosphohydrolase (EC 3.1.3.31, 3.1.3.8, 3.6.1.15, 3.6.1.28, 3.6.1.3, 3.6.1.39, 3.6.1.5, 3.6.1.6, 3.6.1.9, 3.6.3.44, 3.6.4.1, 3.6.4.12, 3.6.4.13, 3.6.4.2, 3.6.4.8, 3.6.4.9), no gene assigned.
- H(+) + H2O + 2'-deoxycytidine ⇌ NH4(+) + 2'-deoxyuridine in the intracellular. Deoxycytidine aminohydrolase (EC 3.5.4.14, 3.5.4.5), no gene assigned.
- UDP + H2O ⇌ H(+) + UMP(2-) + phosphate in the intracellular. UDP phosphohydrolase (EC 3.1.3.31, 3.6.1.15, 3.6.1.22, 3.6.1.42, 3.6.1.5, 3.6.1.6, 3.6.1.9, 3.6.4.9), no gene assigned.
- orotate + succinate(2-) ⇌ (S)-dihydroorotate + fumarate(2-) in the intracellular. (S)-dihydroorotate:fumarate oxidoreductase (EC 1.3.98.1), encoded by Dfer_3190 or MetaCyc_GI24_3200_MONOMER.
- H2O + (S)-dihydroorotate ⇌ H(+) + N-carbamoyl-L-aspartate(2-) in the intracellular. (S)-dihydroorotate amidohydrolase (EC 3.5.2.3), encoded by Dfer_2441 or Dfer_2453 or Dfer_3349 or Dfer_3350 or Dfer_3692 or Dfer_4467 or MetaCyc_GI24_2448_MONOMER or MetaCyc_GI24_2460_MONOMER or MetaCyc_GI24_3362_MONOMER or MetaCyc_GI24_3363_MONOMER.
- orotate + a quinol ⇌ a quinone + (S)-dihydroorotate in the intracellular. (S)-dihydroorotate:quinone oxidoreductase (EC 1.3.5.2), encoded by Dfer_3190.
- H(+) + NADH(2-) + orotate ⇌ (S)-dihydroorotate + NAD(+) in the intracellular. (S)-dihydroorotate:NAD+ oxidoreductase (EC 1.3.1.14, 1.3.3.2, 1.3.99.11), encoded by Dfer_3190.
- thioredoxin + UDP ⇌ thioredoxin disulfide + H2O + dUDP in the intracellular. 2'-Deoxyuridine 5'-diphosphate:oxidized-thioredoxin 2'-oxidoreductase (EC 1.17.4.1), encoded by Dfer_3267 or Dfer_3292 or Dfer_3539 or MetaCyc_GI24_3280_MONOMER or MetaCyc_GI24_3305_MONOMER.
- H(+) + thioredoxin disulfide + NADPH ⇌ thioredoxin + NADP(+) in the intracellular. NADPH:oxidized-thioredoxin oxidoreductase (EC 1.6.4.5, 1.8.1.9), encoded by Dfer_0086 or Dfer_0369 or Dfer_0407 or Dfer_3374 or MetaCyc_GI24_87_MONOMER.
- thioredoxin + CDP ⇌ thioredoxin disulfide + H2O + dCDP in the intracellular. 2'-Deoxycytidine diphosphate:oxidized-thioredoxin 2'-oxidoreductase (EC 1.17.4.1), encoded by Dfer_3267 or Dfer_3292 or Dfer_3539 or MetaCyc_GI24_3559_MONOMER.
- dCDP + ADP ⇌ dCMP(2-) + ATP in the intracellular. ATP:dCMP phosphotransferase (EC 2.7.4.14, 2.7.4.25, 2.7.4.-), encoded by Dfer_5748 or MetaCyc_GI24_5800_MONOMER.
- H2O + dCMP(2-) ⇌ 2'-deoxycytidine + phosphate in the intracellular. 2'-Deoxycytidine 5'-monophosphate phosphohydrolase (EC 3.1.3.-, 3.1.3.5), encoded by Dfer_0324 or Dfer_0405 or Dfer_0474.
- H2O + dCDP ⇌ H(+) + dCMP(2-) + phosphate in the intracellular. dCDP nucleotidohydrolase (EC 3.6.1.12, 3.6.1.15, 3.6.1.19, 3.6.1.6, 3.6.1.9), encoded by Dfer_5748.
- H(+) + CDP + ATP ⇌ CTP(3-) + ADP in the intracellular. ATP:CDP phosphotransferase (EC 2.7.4.3, 2.7.4.6), encoded by Dfer_4382 or MetaCyc_GI24_4421_MONOMER.
- H2O + CTP(3-) ⇌ H(+) + CDP + phosphate in the intracellular. CTP phosphohydrolase (EC 3.1.3.2, 3.1.3.8, 3.1.4.16, 3.1.4.37, 3.6.1.15, 3.6.1.28, 3.6.1.3, 3.6.1.5, 3.6.1.6, 3.6.1.9, 3.6.3.44, 3.6.4.1, 3.6.4.12, 3.6.4.13, 3.6.4.2, 3.6.4.8, 3.6.4.9), no gene assigned.
- CDP + ADP ⇌ ATP + CMP in the intracellular. ATP:CMP phosphotransferase (EC 2.7.4.14, 2.7.4.25, 2.7.4.3), encoded by Dfer_5748 or MetaCyc_GI24_5800_MONOMER.
- H2O + CDP ⇌ H(+) + CMP + phosphate in the intracellular. CDP phosphohydrolase (EC 3.1.3.2, 3.1.3.31, 3.1.4.16, 3.1.4.37, 3.6.1.15, 3.6.1.5, 3.6.1.6, 3.6.1.9, 3.6.4.9), no gene assigned.